Lactobacillus reuteri strain 117r (Tjmoutinho/Lactobacillus): Limonene and pinene degradation
Organism: Limosilactobacillus reuteri
3 reactions and 2 genes.
The model file names no subsystems; reactions are grouped by the subsystem or pathway that their identifiers have in BiGG, VMH, KEGG or MetaCyc, so a group may be only a fragment of its pathway.

reaction | equation | compartment | EC | gene rule | PMID
trans-2-Methyl-5-isopropylhexa-2,5-dienal dehydrogenase | H2O + NAD + trans-2-Methyl-5-isopropylhexa-2,5-dienal ⇌ NADH + 2 H+ + trans-2-Methyl-5-isopropylhexa-2,5-dienoic acid | cytosol | 1.2.1.- | 1598_._324_._peg_._2061 | -
cis-2-Methyl-5-isopropylhexa-2,5-dienal dehydrogenase | H2O + NAD + cis-2-Methyl-5-isopropylhexa-2,5-dienal ⇌ NADH + 2 H+ + cis-2-Methyl-5-isopropylhexa-2,5-dienoic acid | cytosol | 1.2.1.- | 1598_._324_._peg_._2061 | -
rxn04238 | H2O + 4-Isopropenyl-2-oxy-cyclohexanecarboxyl-CoA ⇌ H+ + 3-Isopropenylpimelyl-CoA | cytosol | 3.7.1.- | 1598_._324_._peg_._147 | -